One subsystem of filtered-Reactions.tbl (DriesClose/Validation-PaRMMoSaHN), a genome-scale metabolic model of an organism or community that the file does not name: 5 reactions and 5 genes.

- 2 5-Aminolevulinate → 2 H2O + H+ + Porphobilinogen in the cytosol. 5-aminolevulinate hydro-lyase (adding 5-aminolevulinate and cyclizing; porphobilinogen-forming) (EC 4.2.1.24), encoded by HFBJIN_07190. KEGG R00036; MetaNetX MNXR103095.
- H2O + 4 Porphobilinogen → 4 NH3 + Hydroxymethylbilane in the cytosol. porphobilinogen:(4-[2-carboxyethyl]-3-[carboxymethyl]pyrrol-2-yl)methyltransferase (hydrolysing) (EC 2.5.1.61, 4.3.1.8), encoded by HFBJIN_07180. KEGG R00084; MetaNetX MNXR100658.
- Hydroxymethylbilane ⇌ H2O + UroporphyrinogenIII in the cytosol. Hydroxymethylbilane hydro-lyase(cyclizing) (EC 4.2.1.75), encoded by HFBJIN_07185. KEGG R03165; MetaNetX MNXR105139.
- 5-Aminolevulinate ⇌ L-Glutamate1-semialdehyde in the cytosol. (S)-4-Amino-5-oxopentanoate 4,5-aminomutase (EC 5.4.3.8), encoded by HFBJIN_07195. KEGG R02272; MetaNetX MNXR99850.
- ATP + L-Glutamate + tRNA-Glu → PPi + H+ + AMP + L-Glutamyl-tRNA-Glu in the cytosol. L-Glutamate:tRNA(Glu) ligase (AMP-forming) (EC 6.1.1.17), encoded by HFBJIN_07700. KEGG R05578; MetaNetX MNXR100295.

Subsystem: tetrapyrrole biosynthesis I (from glutamate)